Methanothermobacter_A_sp_ (MetabioinfomicsLab/Sanguineti_2025_code): Reactions with no subsystem (part 1 of 3)
Organism: an organism or community that the file does not name
508 reactions and 22 genes.

1. nitrate-transporting ATPase (rxn05171_c0), EC 3.6.3.26, 7.3.2.e
   H2O [cytosol] + ATP [cytosol] + Nitrate [extracellular space] => H+ [cytosol] + ADP [cytosol] + Phosphate [cytosol] + Nitrate [cytosol]
   Genes: mca_mca_bin_63425_contig_44147_3363_4034

2. Ammonia transport via diffusion (rxn05466_c0)
   NH3 [extracellular space] <=> NH3 [cytosol]
   Genes: mca_mca_bin_63425_contig_91045_911_2128

3. arsenite transporter via uniport (rxn05507_c0)
   Arsenite [cytosol] <=> Arsenite [extracellular space]
   Genes: mca_mca_bin_63425_contig_13779_2293_1274

4. Na(+)-transporting ATPase (rxn05622_c0), EC 3.6.3.7, 7.2.2.1, 7.2.2.3
   H2O [cytosol] + ATP [cytosol] + Na+ [cytosol] => H+ [cytosol] + ADP [cytosol] + Phosphate [cytosol] + Na+ [extracellular space]
   Genes: mca_mca_bin_63425_contig_22748_4433_3501 or mca_mca_bin_63425_contig_58093_456_3149 or mca_mca_bin_63425_contig_70376_1822_98 or mca_mca_bin_63425_contig_92596_1_1467

5. Mercury (Hg+2) ABC transporter (periplasm) (rxn08715_c0)
   H2O [cytosol] + ATP [cytosol] + Hg2+ [cytosol] => H+ [cytosol] + ADP [cytosol] + Phosphate [cytosol] + Hg2+ [extracellular space]
   Genes: mca_mca_bin_63425_contig_34758_179_1981

6. magnesium (Mg+2) transport in/out via proton antiport (periplasm) (rxn08921_c0)
   2 H+ [cytosol] + Mg [extracellular space] <=> Mg [cytosol] + 2 H+ [extracellular space]
   Genes: mca_mca_bin_63425_contig_89317_1261_536

7. Bacterial Gram-positive biomass reaction (bio1)
   0.00516549 TPP + 36.5026 H2O + 41.3099 ATP + 0.00516549 NAD + 0.131709 L-Methionine + 0.00516549 S-Adenosyl-L-methionine + 0.00516549 CoA + 0.302882 L-Glutamate + 0.302882 L-Glutamine + 0.00516549 NADP + 0.172125 L-Aspartate + 0.31049 L-Alanine + 0.475007 Glycine + 0.0652348 GTP + 0.375631 L-Lysine + 0.0401911 CTP + 0.0434226 UTP + 0.25153 L-Serine + 0.0632392 L-Tryptophan + 0.204458 L-Phenylalanine + 0.128856 L-Tyrosine + 0.0660921 L-Cysteine + 0.00516549 Tetrahydrofolate + 0.224428 L-Arginine + 0.403209 L-Leucine + 0.00516549 Putrescine + 0.0950965 L-Histidine + 0.357087 L-Valine + 0.186865 L-Proline + 0.21682 L-Threonine + 0.313819 L-Isoleucine + 0.0142772 TTP + 0.00729432 Mg + 0.02779 dCTP + 0.00729432 Mn2+ + 0.00729432 Zn2+ + 0.00729432 Sulfate + 0.00729432 Co2+ + 0.00729432 fe3 + 0.0142772 dATP + 0.02779 dGTP + 0.00729432 Ca2+ + 0.00729432 Cu2+ + 0.00729432 Fe2+ + 0.172125 L-Asparagine + 0.00516549 FAD + 0.00729432 K+ + 0.00189231 glycerol teichoic acid (n=45), linked, unsubstituted + 0.00189231 glycerol teichoic acid (n=45), linked, glucose substituted + 0.00189231 glycerol teichoic acid (n=45), linked, D-ala substituted + 0.00729432 Cl- + 0.00516549 GSH + 0.00516549 ACP + 0.00516549 10-Formyltetrahydrofolate + 0.00516549 Spermidine + 0.00516549 5-Methyltetrahydrofolate + 0.00516549 Pyridoxal phosphate + 0.00516549 Riboflavin + 0.00516549 Heme + 0.00516549 Calomide + 0.00516549 Siroheme + 0.00868944 Phosphatidylglycerol dioctadecanoyl + 0.00868944 Stearoylcardiolipin (B. subtilis) + 0.00868944 Diisoheptadecanoylphosphatidylglycerol + 0.00868944 Isoheptadecanoylcardiolipin (B. subtilis) + 0.00868944 Dianteisoheptadecanoylphosphatidylglycerol + 0.00868944 Anteisoheptadecanoylcardiolipin (B. subtilis) + 0.00868944 phosphatidylethanolamine dioctadecanoyl + 0.00868944 Dianteisoheptadecanoylphosphatidylethanolamine + 0.00868944 Diisoheptadecanoylphosphatidylethanolamine + 0.00189231 Bactoprenyl diphosphate + 0.00189231 tcam + 0.00189231 Peptidoglycan polymer (n subunits) + 0.00189231 Stearoyllipoteichoic acid (n=24), linked, unsubstituted + 0.00189231 Isoheptadecanoyllipoteichoic acid (n=24), linked, unsubstituted + 0.00189231 Anteisoheptadecanoyllipoteichoic acid (n=24), linked, unsubstituted + 0.00189231 Stearoyllipoteichoic acid (n=24), linked, glucose substituted + 0.00189231 Isoheptadecanoyllipoteichoic acid (n=24), linked, glucose substituted + 0.00189231 Anteisoheptadecanoyllipoteichoic acid (n=24), linked, glucose substituted + 0.00189231 Stearoyllipoteichoic acid (n=24), linked, N-acetyl-D-glucosamine + 0.00189231 Isoheptadecanoyllipoteichoic acid (n=24), linked, N-acetyl-D-glucosamine + 0.00189231 Anteisoheptadecanoyllipoteichoic acid (n=24), linked, N-acetyl-D-glucosamine + 0.00189231 Stearoyllipoteichoic acid (n=24), linked, D-alanine substituted + 0.00189231 Isoheptadecanoyllipoteichoic acid (n=24), linked, D-alanine substituted + 0.00189231 Anteisoheptadecanoyllipoteichoic acid (n=24), linked, D-alanine substituted => 41.257 H+ + 41.257 ADP + 41.2497 Phosphate + 0.285898 PPi + 0.00756924 Peptidoglycan polymer (n-1 subunits) + 0.00516549 apo-ACP + 0.00516549 Dimethylbenzimidazole + 0.00516549 Cobinamide + Biomass  (cytosol)

8. Nicotinate-nucleotide:dimethylbenzimidazole phospho-D-ribosyltransferase (rxn02897_c0), EC 2.4.2.21
   Dimethylbenzimidazole + Nicotinate ribonucleotide <=> H+ + Niacin + alpha-Ribazole 5'-phosphate  (cytosol)

9. Nicotinate D-ribonucleotide:diphosphate phosphoribosyltransferase (rxn01265_c0), EC 2.4.2.11
   PRPP + Niacin => PPi + Nicotinate ribonucleotide  (cytosol)

10. ATP:nicotinamide-nucleotide adenylyltransferase (rxn02155_c0), EC 2.7.7.1
   ATP + Nicotinate ribonucleotide <=> PPi + Deamido-NAD  (cytosol)

11. Deamido-NAD+:L-glutamine amido-ligase (AMP-forming) (rxn00190_c0), EC 6.3.5.1
   H2O + ATP + L-Glutamine + Deamido-NAD => 2 H+ + PPi + AMP + NAD + L-Glutamate  (cytosol)

12. ATP:L-glutamate 1-phosphotransferase (rxn00181_c0), EC 2.7.2.13
   H+ + ATP + L-Glutamate <=> ADP + L-Glutamyl 1-phosphate  (cytosol)

13. L-Glutamate:NAD+ oxidoreductase (deaminating) (rxn00182_c0), EC 1.4.1.3
   H2O + NAD + L-Glutamate <=> H+ + NADH + NH3 + 2-Oxoglutarate  (cytosol)

14. L-Glutamate:NADP+ oxidoreductase (deaminating) (rxn00184_c0), EC 1.4.1.3
   H2O + L-Glutamate + NADP <=> H+ + NH3 + NADPH + 2-Oxoglutarate  (cytosol)

15. beta-alanine:2-oxoglutarate aminotransferase (rxn00657_c0), EC 2.6.1.19
   2-Oxoglutarate + beta-Alanine <=> L-Glutamate + 3-Oxopropanoate  (cytosol)

16. L-glutamine:D-fructose-6-phosphate isomerase (deaminating) (rxn00555_c0), EC 2.6.1.16
   L-Glutamine + D-fructose-6-phosphate <=> L-Glutamate + D-Glucosamine phosphate  (cytosol)

17. L-Glutamate:L-cysteine gamma-ligase (ADP-forming) (rxn00646_c0), EC 6.3.2.2
   ATP + L-Glutamate + L-Cysteine => H+ + ADP + Phosphate + gamma-Glutamylcysteine  (cytosol)

18. gamma-L-Glutamyl-L-cysteine:glycine ligase (ADP-forming) (rxn00351_c0), EC 6.3.2.3
   ATP + Glycine + gamma-Glutamylcysteine => H+ + ADP + Phosphate + GSH  (cytosol)

19. R08677 (rxn15776_c0), EC 1.13.11.18
   H+ + GSH + S <=> S-Sulfanylglutathione  (cytosol)

20. 7,8-dihydropteroate:L-glutamate ligase (ADP-forming) (rxn01603_c0), EC 6.3.2.17
   ATP + L-Glutamate + Dihydropteroate => H+ + ADP + Phosphate + Dihydrofolate  (cytosol)

21. 5,6,7,8-Tetrahydrofolate:NADP+ oxidoreductase (rxn00686_c0), EC 1.5.1.3
   NADP + Tetrahydrofolate <=> H+ + NADPH + Dihydrofolate  (cytosol)

22. phenylalanine transaminase (rxn38254_c0), EC 2.6.1.57
   L-Glutamate + Phenylpyruvate <=> 2-Oxoglutarate + L-Phenylalanine  (cytosol)

23. D-Alanine:2-oxoglutarate aminotransferase (rxn00849_c0), EC 2.6.1.21, 2.6.1.10
   2-Oxoglutarate + D-Alanine <=> Pyruvate + D-Glutamate  (cytosol)

24. Acetyl-CoA:formate C-acetyltransferase (rxn00157_c0), EC 2.3.1.54
   Pyruvate + CoA => Acetyl-CoA + Formate  (cytosol)

25. Acetyl-CoA:acetyl-CoA C-acetyltransferase (rxn00178_c0), EC 2.3.1.9
   2 Acetyl-CoA <=> CoA + Acetoacetyl-CoA  (cytosol)

26. acetyl-CoA:acetoacetyl-CoA C-acetyltransferase (thioester-hydrolysing, carboxymethyl-forming) (rxn01454_c0), EC 2.3.3.10, 4.1.3.5
   H2O + Acetyl-CoA + Acetoacetyl-CoA => H+ + CoA + HMG-CoA  (cytosol)

27. (R)-Mevalonate:NADP+ oxidoreductase (CoA acylating) (rxn01501_c0), EC 1.1.1.34
   2 H+ + 2 NADPH + HMG-CoA => CoA + 2 NADP + Mevalonic acid  (cytosol)

28. ATP:(R)-mevalonate 5-phosphotransferase (rxn01607_c0), EC 2.7.1.36
   ATP + Mevalonic acid => H+ + ADP + 5-phosphomevalonate  (cytosol)

29. phosphomevalonate dehydratase (rxn90109_c0)
   5-phosphomevalonate => H2O + trans-anhydromevalonate 5-phosphate-c0  (cytosol)

30. anhydromevalonate phosphate decarboxylase (rxn13772_c0), EC 4.1.1.33
   H+ + trans-anhydromevalonate 5-phosphate-c0 => CO2 + Isopentenyl phosphate  (cytosol)

31. isopentenyl phosphate kinase (rxn20839_c0), EC 2.7.4.26
   H+ + ATP + Isopentenyl phosphate <=> ADP + Isopentenyldiphosphate  (cytosol)

32. Dimethylallyl-diphosphate:isopentenyl-diphosphate (rxn01213_c0), EC 2.5.1.1
   Isopentenyldiphosphate + DMAPP <=> H+ + PPi + Geranyldiphosphate  (cytosol)

33. Geranyl-diphosphate:isopentenyl-diphosphate geranyltrans-transferase (rxn01466_c0), EC 2.5.1.10
   Isopentenyldiphosphate + Geranyldiphosphate => H+ + PPi + Farnesyldiphosphate  (cytosol)

34. Undecaprenyl diphosphate synthase (rxn09345_c0), EC 2.5.1.31
   8 Isopentenyldiphosphate + Farnesyldiphosphate => 8 H+ + 8 PPi + Bactoprenyl diphosphate  (cytosol)

35. Undecaprenyl-diphosphate phosphohydrolase (rxn03901_c0), EC 3.6.1.27
   H2O + Bactoprenyl diphosphate => 2 H+ + Phosphate + Undecaprenylphosphate  (cytosol)

36. UDP-N-acetylmuramoyl-L-alanyl-gamma-D-glutamyl-meso-2,6-diaminopimeloyl-D-alanyl-D-alanine:undecaprenyl-phosphate phospho-N-acetylmuramoyl-pentapeptide-transferase (rxn03904_c0), EC 2.7.8.13
   Undecaprenylphosphate + UDP-N-acetylmuramoyl-L-alanyl-D-glutamyl-6-carboxy-L-lysyl-D-alanyl- D-alanine <=> UMP + Undecaprenyl-diphospho-N-acetylmuramoyl-L-alanyl-D-glutamyl-meso-2-6-diaminopimeloyl-D-alanyl-D-alanine  (cytosol)

37. ATP:UMP phosphotransferase (rxn00119_c0), EC 2.7.4.14, 2.7.4.5
   H+ + ATP + UMP <=> ADP + UDP  (cytosol)

38. Uridine 5'-monophosphate phosphohydrolase (rxn00708_c0), EC 3.1.3.5
   H2O + UMP => Phosphate + Uridine  (cytosol)

39. Uridine:phosphate alpha-D-ribosyltransferase (rxn01366_c0), EC 2.4.2.3
   Phosphate + Uridine <=> Uracil + Ribose 1-phosphate  (cytosol)

40. deoxyuridine:orthophosphate 2-deoxy-D-ribosyltransferase (rxn01799_c0), EC 2.4.2.1
   Phosphate + Deoxyuridine <=> Uracil + deoxyribose-1-phosphate  (cytosol)

41. UMP:diphosphate phospho-alpha-D-ribosyltransferase (rxn00711_c0), EC 2.4.2.9
   Uracil + PRPP => H+ + PPi + UMP  (cytosol)

42. UDP-N-acetyl-D-glucosamine:undecaprenyl-phosphate N-acetyl-D-glucosamine phosphotransferase (rxn08040_c0), EC 2.7.8.33
   UDP-N-acetylglucosamine + Undecaprenylphosphate <=> UMP + Undecaprenyl diphospho N-acetyl-glucosamine  (cytosol)

43. TECA4S (rxn10197_c0)
   H2O + 30 UDP-glucose + 30 UDP-N-acetyl-D-galactosamine <=> 30 H+ + 30 UMP + 30 UDP + tcam  (cytosol)

44. UDP-N-acetyl-D-mannosamine:N-acetyl-beta-D-glucosaminyldiphosphoundecaprenol beta-1,4-N-acetylmannosaminyltransferase (rxn03852_c0), EC 2.4.1.187
   UDP-N-acetyl-D-mannosamine + Undecaprenyl diphospho N-acetyl-glucosamine <=> UDP + N-Acetyl-beta-D-mannosaminyl-1,4-N-acetyl-D- glucosaminyldiphosphoundecaprenol  (cytosol)

45. CDP-glycerol:poly(glycerophosphate) glycerophosphotransferase (rxn10192_c0), EC 2.7.8.12
   45 CDPglycerol + N-Acetyl-beta-D-mannosaminyl-1,4-N-acetyl-D- glucosaminyldiphosphoundecaprenol <=> 45 H+ + 45 CMP + Prenol-45n teichoic acid  (cytosol)

46. D-alanine-poly(phosphoribitol) ligase (rxn10191_c0), EC 6.1.1.13
   45 ATP + 45 D-Alanine + Prenol-45n teichoic acid => 90 H+ + 45 PPi + 45 AMP + Prenol-45n teichoic acid-alanine substituted  (cytosol)

47. Poly(glycerol-phosphate) alpha-glucosyltransferase (rxn10193_c0), EC 2.4.1.52
   45 UDP-glucose + Prenol-45n teichoic acid <=> 45 UDP + Prenol-45n teichoic acid-glucose substituted  (cytosol)

48. uracil hydro-lyase (adding D-ribose 5-phosphate;pseudouridine-5'-phosphate-forming) (rxn00776_c0), EC 4.2.1.70
   Uracil + ribose-5-phosphate <=> H2O + Pseudouridine 5'-phosphate  (cytosol)

49. uracil hydro-lyase (adding D-ribose 5-phosphate;pseudouridine-5'-phosphate-forming) (rxn15113_c0), EC 4.2.1.70
   Uracil + alpha-D-Ribose 5-phosphate <=> H2O + Pseudouridine 5'-phosphate  (cytosol)

50. Deoxyadenosine:orthophosphate ribosyltransferase (rxn01859_c0), EC 2.4.2.1
   Phosphate + Deoxyadenosine <=> Adenine + deoxyribose-1-phosphate  (cytosol)

51. Adenosine:phosphate alpha-D-ribosyltransferase (rxn01138_c0), EC 2.4.2.1
   Phosphate + Adenosine <=> Ribose 1-phosphate + Adenine  (cytosol)

52. Adenosine ribohydrolase (rxn15162_c0), EC 3.2.2.1
   H2O + Adenosine <=> Adenine + beta-D-Ribofuranose  (cytosol)

53. Inosine ribohydrolase (rxn15248_c0), EC 3.2.2.1
   H2O + Inosine <=> HYXN + beta-D-Ribofuranose  (cytosol)

54. Guanosine ribohydrolase (rxn15229_c0), EC 3.2.2.1
   H2O + Guanosine <=> beta-D-Ribofuranose + Guanine  (cytosol)

55. Guanine aminohydrolase (rxn01225_c0), EC 3.5.4.3
   H+ + H2O + Guanine => NH3 + XAN  (cytosol)

56. Xanthosine ribohydrolase (rxn15307_c0), EC 3.2.2.1
   H2O + Xanthosine <=> beta-D-Ribofuranose + XAN  (cytosol)

57. XMP:pyrophosphate phosphoribosyltransferase (rxn01544_c0), EC 2.4.2.22
   PRPP + XAN => H+ + PPi + XMP  (cytosol)

58. IMP:NAD+ oxidoreductase (rxn00834_c0), EC 1.1.1.205
   H2O + NAD + IMP <=> H+ + NADH + XMP  (cytosol)

59. Xanthosine-5'-phosphate:L-glutamine amido-ligase (AMP-forming) (rxn00917_c0), EC 6.3.5.2
   H2O + ATP + L-Glutamine + XMP => 3 H+ + PPi + AMP + L-Glutamate + GMP  (cytosol)

60. L-Glutamate:tRNA(Glu) ligase (AMP-forming) (rxn06937_c0), EC 6.1.1.17
   ATP + L-Glutamate + tRNA-Glu => H+ + PPi + AMP + L-Glutamyl-tRNA-Glu  (cytosol)

61. ATP:GMP phosphotransferase (rxn00239_c0), EC 2.7.4.8
   H+ + ATP + GMP <=> ADP + GDP  (cytosol)

62. Adenosylcobalamin 5'-phosphate synthase (rxn03538_c0), EC 2.7.8.26
   alpha-Ribazole + Adenosylcobinamide-GDP <=> H+ + GMP + Calomide  (cytosol)

63. guanylate kinase (GMP:dATP) (rxn09562_c0)
   H+ + GMP + dATP <=> GDP + dADP  (cytosol)

64. ATP:dADP phosphotransferase (rxn00839_c0), EC 2.7.4.6
   ATP + dADP <=> ADP + dATP  (cytosol)

65. dATP:D-hexose 6-phosphotransferase (rxn02044_c0), EC 2.7.1.1
   dATP + D-Hexose => dADP + D-Hexose 6-phosphate  (cytosol)

66. ATP:dAMP phosphotransferase (rxn01127_c0), EC 2.7.4.3
   H+ + ATP + dAMP <=> ADP + dADP  (cytosol)

67. Guanosine 5'-monophosphate phosphohydrolase (rxn00913_c0), EC 3.1.3.5
   H2O + GMP => Phosphate + Guanosine  (cytosol)

68. Guanosine ion-coupled transport (rxn05204_c0)
   H+ [extracellular space] + Guanosine [extracellular space] <=> H+ [cytosol] + Guanosine [cytosol]

69. ATP:guanosine 5'-phosphotransferase (rxn00914_c0), EC 2.7.1.73
   ATP + Guanosine => H+ + ADP + GMP  (cytosol)

70. Xanthosine 5'-phosphate phosphohydrolase (rxn01961_c0), EC 3.1.3.5
   H2O + XMP => Phosphate + Xanthosine  (cytosol)

71. Xanthosine transport via proton symport (rxn05680_c0)
   H+ [extracellular space] + Xanthosine [extracellular space] <=> H+ [cytosol] + Xanthosine [cytosol]

72. Xanthosine transport via proton symport (periplasm) (rxn09381_c0)
   H+ [extracellular space] + Xanthosine [extracellular space] <=> H+ [cytosol] + Xanthosine [cytosol]

73. N-D-ribosylpurine ribohydrolase (rxn15319_c0), EC 3.2.2.1
   H2O + Nebularine <=> beta-D-Ribofuranose + Purine  (cytosol)

74. N-D-ribosylpurine ribohydrolase (rxn01683_c0), EC 3.2.2.1
   H2O + Nebularine <=> D-Ribose + Purine  (cytosol)

75. D-ribose aldose-ketose-isomerase (rxn00798_c0), EC 5.3.1.20
   D-Ribose <=> D-Ribulose  (cytosol)

76. D-arabinose aldose-ketose-isomerase (rxn01152_c0), EC 5.3.1.3
   D-Arabinose <=> D-Ribulose  (cytosol)

77. ribose 5-phosphate phosphatase (rxn09222_c0)
   H2O + ribose-5-phosphate <=> Phosphate + D-Ribose  (cytosol)

78. D-ribose transport out via ABC system (rxn05644_c0), EC 3.A.1.2.-
   H2O [cytosol] + ATP [cytosol] + D-Ribose [cytosol] => H+ [cytosol] + ADP [cytosol] + Phosphate [cytosol] + D-Ribose [extracellular space]

79. monosaccharide-transporting ATPase (rxn05160_c0), EC 3.6.3.17
   H2O [cytosol] + ATP [cytosol] + D-Ribose [extracellular space] => H+ [cytosol] + ADP [cytosol] + Phosphate [cytosol] + D-Ribose [cytosol]

80. GMP:diphosphate 5-phospho-alpha-D-ribosyltransferase (rxn00915_c0), EC 2.4.2.7
   PRPP + Guanine => H+ + PPi + GMP  (cytosol)

81. 2-Deoxy-D-ribose 1-phosphate 1,5-phosphomutase (rxn01986_c0), EC 5.4.2.7
   deoxyribose-1-phosphate <=> deoxyribose-5-phosphate  (cytosol)

82. Uridine permease (rxn05199_c0)
   H+ [extracellular space] + Uridine [extracellular space] <=> H+ [cytosol] + Uridine [cytosol]

83. UDP-N-acetyl-D-glucosamine:undecaprenyl-diphospho-N-acetylmuramoyl-L-alanyl-gamma-D-glutamyl-meso-2,6-diaminopimeloyl-D-alanyl-D-alanine 4-beta-N-acetylglucosaminlytransferase (rxn03408_c0), EC 2.4.1.227
   UDP-N-acetylglucosamine + Undecaprenyl-diphospho-N-acetylmuramoyl-L-alanyl-D-glutamyl-meso-2-6-diaminopimeloyl-D-alanyl-D-alanine <=> UDP + Undecaprenyl-diphospho-N-acetylmuramoyl--N-acetylglucosamine-L-ala-D-glu-meso-2-6-diaminopimeloyl-D-ala-D-ala  (cytosol)

84. Peptidoglycan subunit synthesis (rxn10199_c0)
   Peptidoglycan polymer (n-1 subunits) + Undecaprenyl-diphospho-N-acetylmuramoyl--N-acetylglucosamine-L-ala-D-glu-meso-2-6-diaminopimeloyl-D-ala-D-ala <=> Bactoprenyl diphosphate + Peptidoglycan polymer (n subunits)  (cytosol)

85. (2E,6E)-farnesyl-diphosphate:isopentenyl-diphosphate farnesyltranstransferase (adding 5 isopentenyl units) (rxn09037_c0), EC 2.5.1.90
   5 Isopentenyldiphosphate + Farnesyldiphosphate => 5 H+ + 5 PPi + Farnesylfarnesylgeraniol  (cytosol)

86. rxn03890 (rxn03890_c0), EC 2.5.1.11
   Isopentenyldiphosphate + Farnesylfarnesylgeraniol => H+ + PPi + all-trans-Heptaprenyl diphosphate + (-)-beta-Phellandrene  (cytosol)

87. rxn00281 (rxn00281_c0), EC 2.3.1.-
   Acetyl-CoA + L-Alanine <=> CoA + 2-Amino-4-oxopentanoate  (cytosol)

88. D-threo-2,4-diaminopentanoate:NAD+ oxidoreductase (deaminating) (rxn02930_c0), EC 1.4.1.12
   H2O + NAD + 2,4-Diaminopentanoate <=> H+ + NADH + NH3 + 2-Amino-4-oxopentanoate  (cytosol)

89. 2-amino-4-ketopentanoate thiolase (rxn14242_c0), EC 2.3.1.-
   Acetyl-CoA + D-Alanine <=> CoA + 2-Amino-4-oxopentanoate  (cytosol)

90. butanoyl-CoA:acetyl-CoA C-butanoyltransferase (rxn00874_c0), EC 2.3.1.16
   Acetyl-CoA + Butyryl-CoA <=> CoA + 3-Oxohexanoyl-CoA  (cytosol)

91. (S)-Hydroxyhexanoyl-CoA:NAD+ oxidoreductase (rxn03249_c0), EC 1.1.1.35, 1.1.1.211
   NAD + (S)-Hydroxyhexanoyl-CoA <=> H+ + NADH + 3-Oxohexanoyl-CoA  (cytosol)

92. Octanoyl-CoA:acetyl-CoA C-acyltransferase (rxn02680_c0), EC 2.3.1.16
   Acetyl-CoA + Octanoyl-CoA <=> CoA + 3-Oxodecanoyl-CoA  (cytosol)

93. (S)-Hydroxydecanoyl-CoA:NAD+ oxidoreductase (rxn03244_c0), EC 1.1.1.35, 1.1.1.211
   NAD + (S)-Hydroxydecanoyl-CoA <=> H+ + NADH + 3-Oxodecanoyl-CoA  (cytosol)

94. myristoyl-CoA:acetylCoA C-myristoyltransferase (rxn02804_c0), EC 2.3.1.16
   Acetyl-CoA + Myristoyl-CoA <=> CoA + 3-Oxopalmitoyl-CoA  (cytosol)

95. (S)-3-Hydroxyhexadecanoyl-CoA:NAD+ oxidoreductase (rxn03239_c0), EC 1.1.1.35, 1.1.1.211
   NAD + (S)-3-Hydroxyhexadecanoyl-CoA <=> H+ + NADH + 3-Oxopalmitoyl-CoA  (cytosol)

96. Decanoyl-CoA:acetyl-CoA C-acyltransferase (rxn03243_c0), EC 2.3.1.16
   Acetyl-CoA + Decanoyl-CoA <=> CoA + 3-Oxododecanoyl-CoA  (cytosol)

97. (S)-3-Hydroxydodecanoyl-CoA:NAD+ oxidoreductase (rxn03242_c0), EC 1.1.1.35, 1.1.1.211
   NAD + (S)-3-Hydroxydodecanoyl-CoA <=> H+ + NADH + 3-Oxododecanoyl-CoA  (cytosol)

98. Hexanoyl-CoA:acetyl-CoA C-acyltransferase (rxn03248_c0), EC 2.3.1.16
   Acetyl-CoA + Hexanoyl-CoA <=> CoA + 3-Oxooctanoyl-CoA  (cytosol)

99. (S)-Hydroxyoctanoyl-CoA:NAD+ oxidoreductase (rxn03246_c0), EC 1.1.1.35, 1.1.1.211
   NAD + (S)-Hydroxyoctanoyl-CoA <=> H+ + NADH + 3-Oxooctanoyl-CoA  (cytosol)

100. Acetyl-CoA:D-glucosamine-1-phosphate N-acetyltransferase (rxn03638_c0), EC 2.3.1.157
   Acetyl-CoA + D-Glucosamine1-phosphate => H+ + CoA + N-Acetyl-D-glucosamine1-phosphate  (cytosol)

101. UTP:N-acetyl-alpha-D-glucosamine-1-phosphate uridylyltransferase (rxn00293_c0), EC 2.7.7.23
   UTP + N-Acetyl-D-glucosamine1-phosphate <=> PPi + UDP-N-acetylglucosamine  (cytosol)

102. Phosphoenolpyruvate:UDP-N-acetyl-D-glucosamine 1-carboxyvinyl-transferase (rxn00461_c0), EC 2.5.1.7
   Phosphoenolpyruvate + UDP-N-acetylglucosamine => Phosphate + UDP-N-acetylglucosamine enolpyruvate  (cytosol)

103. UDP-N-acetylmuramate:NADP+ oxidoreductase (rxn02284_c0), EC 1.1.1.158, 1.3.1.98
   H+ + NADH + UDP-N-acetylglucosamine enolpyruvate => NAD + UDP-MurNAc  (cytosol)

104. UDP-N-acetylmuramate:L-alanine ligase (ADP-forming) (rxn02286_c0), EC 6.3.2.8
   ATP + L-Alanine + UDP-MurNAc => H+ + ADP + Phosphate + UDP-N-acetylmuramoyl-L-alanine  (cytosol)

105. UDP-N-acetylmuramoyl-L-alanine:D-glutamate ligase(ADP-forming) (rxn02008_c0), EC 6.3.2.9
   ATP + D-Glutamate + UDP-N-acetylmuramoyl-L-alanine => H+ + ADP + Phosphate + UDP-N-acetylmuramoyl-L-alanyl-D-glutamate  (cytosol)

106. UDP-N-acetylmuramoyl-L-alanyl-D-glutamate:(L)-meso-2,6-diaminoheptanedioate gamma-ligase (ADP-forming) (rxn02011_c0), EC 6.3.2.13
   ATP + meso-2,6-Diaminopimelate + UDP-N-acetylmuramoyl-L-alanyl-D-glutamate => H+ + ADP + Phosphate + UDP-N-acetylmuramoyl-L-alanyl-D-gamma-glutamyl-meso-2-6-diaminopimelate  (cytosol)

107. UDP-N-acetylmuramoyl-L-alanyl-D-glutamyl-meso-2,6-diaminoheptanedioate:D-alanyl-D-alanine ligase(ADP-forming) (rxn03164_c0), EC 6.3.2.10, 6.3.2.15
   ATP + UDP-N-acetylmuramoyl-L-alanyl-D-gamma-glutamyl-meso-2-6-diaminopimelate + Ala-Ala => H+ + ADP + Phosphate + UDP-N-acetylmuramoyl-L-alanyl-D-glutamyl-6-carboxy-L-lysyl-D-alanyl- D-alanine  (cytosol)

108. stearoyl-lipoteichoic acid synthesis (n=24), linked, N-acetylglucosamine substituted (rxn10309_c0), EC 2.7.8.-
   24 UDP-N-acetylglucosamine + Stearoyllipoteichoic acid (n=24), linked, unsubstituted <=> 24 UDP + Stearoyllipoteichoic acid (n=24), linked, N-acetyl-D-glucosamine  (cytosol)

109. isoheptadecanoyl-lipoteichoic acid synthesis (n=24), linked, N-acetylglucosamine substituted (rxn10310_c0), EC 2.7.8.-
   24 UDP-N-acetylglucosamine + Isoheptadecanoyllipoteichoic acid (n=24), linked, unsubstituted <=> 24 UDP + Isoheptadecanoyllipoteichoic acid (n=24), linked, N-acetyl-D-glucosamine  (cytosol)

110. anteisoheptadecanoyl-lipoteichoic acid synthesis (n=24), linked, N-acetylglucosamine substituted (rxn10311_c0), EC 2.7.8.-
   24 UDP-N-acetylglucosamine + Anteisoheptadecanoyllipoteichoic acid (n=24), linked, unsubstituted <=> 24 UDP + Anteisoheptadecanoyllipoteichoic acid (n=24), linked, N-acetyl-D-glucosamine  (cytosol)

111. UDP-N-acetylglucosamine pyrophosphorylase (rxn09486_c0)
   UTP + N-Acetyl-D-glucosamine1-phosphate => PPi + UDP-N-acetyl-D-galactosamine  (cytosol)

112. Lauroyl-CoA:acetyl-CoA C-acyltransferase (rxn06510_c0), EC 2.3.1.16
   Acetyl-CoA + Lauroyl-CoA <=> CoA + 3-Oxotetradecanoyl-CoA  (cytosol)

113. (S)-3-Hydroxytetradecanoyl-CoA:NAD+ oxidoreductase (rxn06777_c0), EC 1.1.1.35, 1.1.1.211
   H+ + NADH + 3-Oxotetradecanoyl-CoA => NAD + (S)-3-Hydroxytetradecanoyl-CoA  (cytosol)

114. (S)-3-Hydroxytetradecanoyl-CoA hydro-lyase (rxn03241_c0), EC 4.2.1.17
   (S)-3-Hydroxytetradecanoyl-CoA <=> H2O + (2E)-Tetradecenoyl-CoA  (cytosol)

115. Tetradecanoyl-CoA:(acceptor) 2,3-oxidoreductase (rxn02803_c0), EC 1.3.3.6, 1.3.99.-, 1.3.99.13
   H+ + Myristoyl-CoA + FAD <=> FADH2 + (2E)-Tetradecenoyl-CoA  (cytosol)

116. acetyl-CoA:oxaloacetate C-acetyltransferase (thioester-hydrolysing) (rxn00256_c0), EC 2.3.3.1, 4.1.3.7
   H2O + Oxaloacetate + Acetyl-CoA => H+ + CoA + Citrate  (cytosol)

117. Transport of citrate, extracellular (rxn05211_c0), EC 2.A.1.6.-
   3 H+ [extracellular space] + Citrate [extracellular space] <=> 3 H+ [cytosol] + Citrate [cytosol]

118. citrate hydroxymutase (rxn00973_c0), EC 4.2.1.3, 4.2.1.4
   Citrate <=> Isocitrate  (cytosol)

119. acetyl-CoA:glyoxylate C-acetyltransferase (thioester-hydrolysing, carboxymethyl-forming) (rxn00330_c0), EC 2.3.3.9, 4.1.3.2
   Glyoxalate + H2O + Acetyl-CoA => H+ + CoA + L-Malate  (cytosol)

120. (S)-Malate:NADP+ oxidoreductase (rxn00249_c0), EC 1.1.1.82
   NADP + L-Malate <=> H+ + Oxaloacetate + NADPH  (cytosol)

121. formate transport in via proton symport (rxn05559_c0)
   Formate [extracellular space] + H+ [extracellular space] <=> H+ [cytosol] + Formate [cytosol]
   Genes: mca_mca_bin_63425_contig_96780_3412_1412

122. formate transport out via proton antiport (rxn10860_c0)
   Formate [cytosol] + H+ [extracellular space] => H+ [cytosol] + Formate [extracellular space]
   Genes: mca_mca_bin_63425_contig_96780_3412_1412

123. glycinamide ribonucleotide transformylase (rxn04783_c0), EC 2.1.2.-
   ATP + Formate + GAR => H+ + ADP + Phosphate + N-Formyl-GAR  (cytosol)

124. 5'-Phosphoribosylformylglycinamide:L-glutamine amido-ligase (ADP-forming) (rxn03084_c0), EC 6.3.5.3
   H2O + ATP + L-Glutamine + N-Formyl-GAR => H+ + ADP + Phosphate + L-Glutamate + 5'-Phosphoribosylformylglycinamidine  (cytosol)

125. 2-(Formamido)-N1-(5-phosphoribosyl)acetamidine cyclo-ligase (ADP-forming) (rxn02937_c0), EC 6.3.3.1
   ATP + 5'-Phosphoribosylformylglycinamidine => H+ + ADP + Phosphate + AIR  (cytosol)

126. phosphoribosylaminoimidazole carboxylase (ATP-dependent) (rxn10053_c0)
   CO2 + H2O + ATP + AIR => 2 H+ + ADP + Phosphate + 5'-Phosphoribosyl-4-carboxy-5-aminoimidazole  (cytosol)

127. NCAIR synthetase and NCAIR mutase (rxn05229_c0)
   ATP + H2CO3 + AIR => H+ + ADP + Phosphate + 5'-Phosphoribosyl-4-carboxy-5-aminoimidazole  (cytosol)

128. 10-Formyltetrahydrofolate:5'-phosphoribosylglycinamide formyltransferase (rxn03004_c0), EC 2.1.2.2
   10-Formyltetrahydrofolate + GAR <=> H+ + Tetrahydrofolate + N-Formyl-GAR  (cytosol)

129. 5,10-Methylenetetrahydrofolate:3-methyl-2-oxobutanoate hydroxymethyltransferase (rxn00912_c0), EC 2.1.2.11
   H2O + 5-10-Methylenetetrahydrofolate + 3-Methyl-2-oxobutanoate <=> Tetrahydrofolate + 2-Dehydropantoate  (cytosol)

130. threonine aldolase (rxn19870_c0), EC 2.1.2.1
   L-Serine + Tetrahydrofolate <=> H2O + Glycine + 5-10-Methylenetetrahydrofolate  (cytosol)

131. 5-Phospho-D-ribosylamine:glycine ligase (ADP-forming) (rxn02895_c0), EC 6.3.4.13
   ATP + Glycine + 5-Phosphoribosylamine => H+ + ADP + Phosphate + GAR  (cytosol)

132. 5,10-methylenetetrahydrofolate:NAD+ oxidoreductase (rxn00906_c0), EC 1.5.1.15
   NAD + 5-10-Methylenetetrahydrofolate <=> NADH + 5-10-Methenyltetrahydrofolate  (cytosol)

133. 5,10-Methenyltetrahydrofolate 5-hydrolase(decyclizing) (rxn01211_c0), EC 3.5.4.9
   H2O + 5-10-Methenyltetrahydrofolate <=> H+ + 10-Formyltetrahydrofolate  (cytosol)

134. 5,10-methylenetetrahydrofolate,NADPH:dUMP C-methyltransferase (rxn04464_c0), EC 2.1.1.148
   5-10-Methylenetetrahydrofolate + dUMP + FADH2 => H+ + Tetrahydrofolate + FAD + dTMP  (cytosol)

135. ATP:dTMP phosphotransferase (rxn01513_c0), EC 2.7.4.9
   H+ + ATP + dTMP <=> ADP + dTDP  (cytosol)

136. ATP:dTDP phosphotransferase (rxn01512_c0), EC 2.7.4.6
   ATP + dTDP <=> ADP + TTP  (cytosol)

137. methylene tetrahydrofolate reductase (bifurcating) (rxn90071_c0)
   2 NAD + 2 Reducedferredoxin + 5-Methyltetrahydrofolate <=> 2 NADH + 5-10-Methylenetetrahydrofolate + 2 Oxidizedferredoxin  (cytosol)

138. 4-cresol:acceptor oxidoreductase (methyl-hydroxylating) (rxn06214_c0), EC 1.17.99.1
   H2O + 4 Oxidizedferredoxin + p-Cresol <=> 4 H+ + p-Hydroxybenzaldehyde + 4 Reducedferredoxin  (cytosol)

139. ferredoxin hydrogenase (chemiosmosis) (rxn90057_c0)
   4 H+ [cytosol] + 2 Reducedferredoxin [cytosol] <=> 2 H+ [extracellular space] + 2 Oxidizedferredoxin [cytosol] + H2 [cytosol]

140. 2-oxoisovalerate ferredoxin reductase (rxn10618_c0)
   CoA + 3-Methyl-2-oxobutanoate + 2 Oxidizedferredoxin => CO2 + H+ + 2 Reducedferredoxin + Isobutyryl-CoA  (cytosol)

141. 2-Methylpropanoyl-CoA CoA-carbonylmutase (rxn00877_c0), EC 5.4.99.13
   Isobutyryl-CoA <=> Butyryl-CoA  (cytosol)

142. fatty acid oxidation (Butanoyl-CoA ) (rxn10074_c0)
   H2O + NAD + Butyryl-CoA + FAD => NADH + Acetoacetyl-CoA + FADH2  (cytosol)

143. hydrogen transport via diffusion (extracellular to periplasm) (rxn08691_c0)
   H2 [cytosol] <=> H2 [extracellular space]

144. (R)-Pantoate:NADP+ 2-oxidoreductase (rxn01790_c0), EC 1.1.1.169
   NADP + Pantoate <=> H+ + NADPH + 2-Dehydropantoate  (cytosol)

145. L-Alanine:3-oxopropanoate aminotransferase (rxn00656_c0), EC 2.6.1.18
   L-Alanine + 3-Oxopropanoate <=> Pyruvate + beta-Alanine  (cytosol)

146. pyruvate carboxy-lyase (acetaldehyde-forming) (rxn00168_c0), EC 4.1.1.1
   Pyruvate + H+ => CO2 + Acetaldehyde  (cytosol)

147. acetaldehyde transport via diffusion (extracellular to periplasm) (rxn08032_c0)
   Acetaldehyde [cytosol] <=> Acetaldehyde [extracellular space]

148. 5-deoxyribulose-1-phosphate aldolase (rxn39252_c0)
   5-deoxy-D-ribulose-1-phosphate-c0 <=> Acetaldehyde + Glycerone-phosphate  (cytosol)

149. rxn00544 (rxn00544_c0), EC 4.1.1.1
   TPP + Acetaldehyde <=> 2-Hydroxyethyl-ThPP  (cytosol)

150. D-glyceraldehyde-3-phosphate aldose-ketose-isomerase (rxn00747_c0), EC 5.3.1.1
   Glyceraldehyde3-phosphate <=> Glycerone-phosphate  (cytosol)

151. D-fructose-1,6-bisphosphate D-glyceraldehyde-3-phosphate-lyase (glycerone-phosphate-forming) (rxn00786_c0), EC 4.1.2.13, 4.1.2.7
   D-fructose-1,6-bisphosphate <=> Glyceraldehyde3-phosphate + Glycerone-phosphate  (cytosol)

152. Sedoheptulose 1,7-bisphosphate D-glyceraldehyde-3-phosphate-lyase (rxn01334_c0), EC 4.1.2.13, 4.1.2.7
   Sedoheptulose 1,7-bisphosphate <=> Glycerone-phosphate + D-Erythrose4-phosphate  (cytosol)

153. L-aspartate oxidase (rxn13812_c0)
   L-Aspartate + FAD + Glycerone-phosphate => 2 H2O + Phosphate + FADH2 + Quinolinate  (cytosol)

154. Nicotinate-nucleotide:pyrophosphate phosphoribosyltransferase (carboxylating) (rxn02402_c0), EC 2.4.2.19
   H+ + PRPP + Quinolinate => CO2 + PPi + Nicotinate ribonucleotide  (cytosol)

155. Nicotinate D-ribonucleotide phosphohydrolase (rxn02400_c0), EC 3.1.3.5
   H2O + Nicotinate ribonucleotide => Phosphate + Nicotinate D-ribonucleoside  (cytosol)

156. beta-D-fructose-1,6-bisphosphate D-glyceraldehyde-3-phosphate-lyase (glycerone-phosphate-forming) (rxn15116_c0), EC 4.1.2.13, 4.1.2.7
   1,6-di-O-phosphonato-beta-D-fructofuranose <=> Glyceraldehyde3-phosphate + Glycerone-phosphate  (cytosol)

157. SEDOBISALDOL-RXN (rxn28981_c0), EC 4.1.2.13, 4.1.2.7
   Glycerone-phosphate + D-Erythrose4-phosphate <=> Sedoheptulose 1,7-bisphosphate  (cytosol)